A KEGG organism pathway
Organism: Priestia megaterium DSM 319 (Prokaryotes > Bacteria > Bacilli > Priestia)
The steps and any description are KEGG's general ones. This genome's genes are matched to them by orthology.

## Reactions
  3-Oxo-OPC8-CoA => OPC6-CoA. OPC6-CoA + Acetyl-CoA <=> CoA + 3-Oxo-OPC8-CoA (R07891, EC 2.3.1.16). Catalysed by acetyl-CoA acyltransferase: fadA (BMD_4991).
  3-Oxo-OPC6-CoA => OPC4-CoA. OPC4-CoA + Acetyl-CoA <=> CoA + 3-Oxo-OPC6-CoA (R07895, EC 2.3.1.16). Catalysed by acetyl-CoA acyltransferase: fadA.
  3-Oxo-OPC4-CoA => (+)-7-Isojasmonic acid CoA. (+)-7-Isojasmonic acid CoA + Acetyl-CoA <=> CoA + 3-Oxo-OPC4-CoA (R07899, EC 2.3.1.16). Catalysed by acetyl-CoA acyltransferase: fadA.

This pathway is alpha-Linolenic acid metabolism - Priestia megaterium DSM 319.
KEGG pathway bmd00592
Class: Metabolism > Lipid metabolism
